Leptolyngbya_sp.O-77 (paromita98/RECONSTRUCTION-OF-GENOME-SCALE-METABOLIC-MODEL): pyrimidine deoxyribonucleotides dephosphorylation
Organism: an organism or community that the file does not name
15 reactions and 1 gene.

reaction | equation | compartment | EC | gene rule | PMID
rxn00076_c0: NAD+ phosphohydrolase | H2O + NAD → 2 H+ + AMP + Nicotinamide ribonucleotide | cytosol | 3.6.1.23, 3.6.1.9, 3.6.1.19 | NZ_AP017367_1_2453123_2452545 | -
rxn00121_c0: FAD nucleotidohydrolase | H2O + FAD → 2 H+ + AMP + FMN | cytosol | 3.6.1.23, 3.6.1.9, 3.6.1.19 | NZ_AP017367_1_2453123_2452545 | -
rxn00212_c0: UDP-glucose glucophosphohydrolase | H2O + UDP-glucose → 2 H+ + UMP + Glucose-1-phosphate | cytosol | 3.6.1.23, 3.6.1.9, 3.6.1.19 | NZ_AP017367_1_2453123_2452545 | -
rxn00301_c0: GTP diphosphohydrolase (diphosphate-forming) | H2O + GTP → PPi + 2 H+ + GMP | cytosol | 3.6.1.23, 3.6.1.9, 3.6.1.19 | NZ_AP017367_1_2453123_2452545 | -
rxn00359_c0: 3'-phosphoadenylyl-sulfate sulfohydrolase | H2O + 3-phosphoadenylylsulfate → 2 H+ + Adenosine 3-5-bisphosphate + Sulfate | cytosol | 3.6.1.23, 3.6.1.9, 3.6.1.19 | NZ_AP017367_1_2453123_2452545 | -
rxn00463_c0: Uridine triphosphate pyrophosphohydrolase | H2O + UTP → PPi + 2 H+ + UMP | cytosol | 3.6.1.23, 3.6.1.9, 3.6.1.19 | NZ_AP017367_1_2453123_2452545 | -
rxn00514_c0: Inosine 5'-triphosphate pyrophosphohydrolase | H2O + ITP → PPi + 2 H+ + IMP | cytosol | 3.6.1.23, 3.6.1.9, 3.6.1.19 | NZ_AP017367_1_2453123_2452545 | -
rxn01351_c0: 2'-Deoxyguanosine 5'-triphosphate diphosphohydrolase | H2O + dGTP → PPi + 2 H+ + dGMP | cytosol | 3.6.1.23, 3.6.1.9, 3.6.1.19 | NZ_AP017367_1_2453123_2452545 | -
rxn01519_c0: dUTP nucleotidohydrolase | H2O + dUTP → PPi + 2 H+ + dUMP | cytosol | 3.6.1.23, 3.6.1.9, 3.6.1.19 | NZ_AP017367_1_2453123_2452545 | -
rxn01962_c0: XTP pyrophosphohydrolase | H2O + XTP → PPi + 2 H+ + XMP | cytosol | 3.6.1.23, 3.6.1.9, 3.6.1.19 | NZ_AP017367_1_2453123_2452545 | -
rxn02154_c0: Deamino-NAD+ nucleotidohydrolase | H2O + Deamido-NAD → 2 H+ + AMP + Nicotinate ribonucleotide | cytosol | 3.6.1.23, 3.6.1.9, 3.6.1.19 | NZ_AP017367_1_2453123_2452545 | -
rxn02176_c0: Dephospho-CoA nucleotidohydrolase | H2O + Dephospho-CoA → 2 H+ + AMP + Phosphopantetheine | cytosol | 3.6.1.23, 3.6.1.9, 3.6.1.19 | NZ_AP017367_1_2453123_2452545 | -
rxn02518_c0: 2'-Deoxyinosine-5'-triphosphate pyrophosphohydrolase | H2O + dITP → PPi + 2 H+ + dIMP | cytosol | 3.6.1.23, 3.6.1.9, 3.6.1.19 | NZ_AP017367_1_2453123_2452545 | -
rxn05763_c0: Dinucleotide nucleotidohydrolase | H2O + Dinucleotide → 2 Mononucleotide | cytosol | 3.6.1.23, 3.6.1.9, 3.6.1.19 | NZ_AP017367_1_2453123_2452545 | -
rxn11771_c0: inosine triphosphate pyrophosphatase | H2O + 6-Thioinosine-5'-triphosphate → PPi + H+ + 6-Thioinosine 5'-monophosphate | cytosol | 3.6.1.23, 3.6.1.9, 3.6.1.19 | NZ_AP017367_1_2453123_2452545 | -